Lactobacillus rhamnosus LOCK908 (Tjmoutinho/Lactobacillus): Citrate cycle (TCA cycle)
Organism: Lacticaseibacillus rhamnosus
3 reactions and 2 genes.
The model file names no subsystems; reactions are grouped by the subsystem or pathway that their identifiers have in BiGG, VMH, KEGG or MetaCyc, so a group may be only a fragment of its pathway.

reaction | equation | compartment | EC | gene rule | PMID
(S)-malate hydro-lyase (fumarate-forming) | L-Malate ⇌ H2O + Fumarate | cytosol | 4.2.1.2 | 1318634_._3_._peg_._2428 | -
3-Carboxy-1-hydroxypropyl-ThPP:lipoamde | Lipoamide + 3-Carboxy-1-hydroxypropyl-ThPP ⇌ TPP + S-Succinyldihydrolipoamide | cytosol | 1.2.4.2 | 1318634_._3_._peg_._526 | -
2-Oxoglutarate:Thiamin diphosphate 2-oxidoreductase(decarboxylating | 2-Oxoglutarate + TPP + H+ → CO2 + 3-Carboxy-1-hydroxypropyl-ThPP | cytosol | 1.2.4.2 | 1318634_._3_._peg_._526 | -

Genes: 1318634_._3_._peg_._526, 1318634_._3_._peg_._2428